One subsystem of 376_genome (pavan-kumar-s/community_modelling), a genome-scale metabolic model of an organism or community that the file does not name: 13 reactions and 2 genes.

reaction | equation | compartment | EC | gene rule | PMID
Adenosine aminohydrolase | H+ + H2O + Adenosine => NH3 + Inosine | cytosol | 3.5.4.4 | NODE_2_707954_707145 | -
inosine:phosphate alpha-D-ribosyltransferase | Phosphate + Inosine <=> Ribose 1-phosphate + HYXN | cytosol | 2.4.2.1 | NODE_9_164761_164033 | -
Deoxyinosine:orthophosphate ribosyltransferase | Phosphate + Deoxyinosine <=> HYXN + deoxyribose-1-phosphate | cytosol | 2.4.2.1 | NODE_9_164761_164033 | -
Deoxyguanosine:orthophosphate ribosyltransferase | Phosphate + Deoxyguanosine <=> Guanine + deoxyribose-1-phosphate | cytosol | 2.4.2.1 | NODE_9_164761_164033 | -
guanosine:phosphate alpha-D-ribosyltransferase | Phosphate + Guanosine <=> Ribose 1-phosphate + Guanine | cytosol | 2.4.2.1 | NODE_9_164761_164033 | -
Adenosine:phosphate alpha-D-ribosyltransferase | Phosphate + Adenosine <=> Adenine + Ribose 1-phosphate | cytosol | 2.4.2.1 | NODE_9_164761_164033 | -
Deoxyadenosine:orthophosphate ribosyltransferase | Phosphate + Deoxyadenosine <=> Adenine + deoxyribose-1-phosphate | cytosol | 2.4.2.1 | NODE_9_164761_164033 | -
deoxyuridine:orthophosphate 2-deoxy-D-ribosyltransferase | Phosphate + Deoxyuridine <=> Uracil + deoxyribose-1-phosphate | cytosol | 2.4.2.1 | NODE_9_164761_164033 | -
purine-nucleoside:phosphate ribosyltransferase | Phosphate + Nebularine <=> Ribose 1-phosphate + Purine | cytosol | 2.4.2.1 | NODE_9_164761_164033 | -
N-Ribosylnicotinamide:orthophosphate ribosyltransferase | Phosphate + N-Ribosylnicotinamide => H+ + Ribose 1-phosphate + Nicotinamide | cytosol | 2.4.2.1 | NODE_9_164761_164033 | -
Nicotinate D-ribonucleoside:orthophosphate ribosyltransferase | Phosphate + Nicotinate D-ribonucleoside => H+ + Ribose 1-phosphate + Niacin | cytosol | 2.4.2.1 | NODE_9_164761_164033 | -
Xanthosine:orthophosphate ribosyltransferase | Phosphate + Xanthosine => Ribose 1-phosphate + XAN | cytosol | 2.4.2.1 | NODE_9_164761_164033 | -
Deoxyadenosine aminohydrolase | H+ + H2O + Deoxyadenosine => NH3 + Deoxyinosine | cytosol | 3.5.4.4 | NODE_2_707954_707145 | -

Genes: NODE_2_707954_707145, NODE_9_164761_164033

Subsystem: adenine and adenosine salvage V